One subsystem of AGORA 1.03 Campylobacter jejuni jejuni 81-176, a genome-scale metabolic model of Campylobacter jejuni jejuni 81-176: 4 reactions and 5 genes.

- 4 proton [cytosol] + 0.5 O2 [cytosol] + Ubiquinol-8 [cytosol] => Water [cytosol] + 4 proton [extracellular space] + Ubiquinone-8 [cytosol]. Cytochrome Cbb3 oxidase (Ubiquinol), no gene assigned.
- 2 Ferrocytochrome C + 2 proton + 0.5 O2 => 2 Ferricytochrome c + Water in the cytosol. cytochrome-c oxidase (2 protons), encoded by 6666666.58933.peg.1469 or 6666666.58933.peg.1471 or 6666666.58933.peg.1470 or 6666666.58933.peg.1472.
- 4 proton [cytosol] + Menaquinol 8 [cytosol] + 0.5 O2 [cytosol] => Water [cytosol] + 4 proton [extracellular space] + Menaquinone 8 [cytosol]. Cytochrome oxidase, proton pump (Menaquinol), no gene assigned.
- Water + Diphosphate => proton + 2 hydrogenphosphate in the cytosol. Inorganic Diphosphatase (EC 3.6.1.1), encoded by 6666666.58933.peg.672.

Genes: 6666666.58933.peg.1469, 6666666.58933.peg.1471, 6666666.58933.peg.1470, 6666666.58933.peg.1472, 6666666.58933.peg.672

Subsystem: Oxidative phosphorylation